One subsystem of AGORA2 Clostridium clostridioforme 90A7, a genome-scale metabolic model of Clostridium clostridioforme 90A7, version 2.01: 8 reactions and 16 genes.

1. Acetyl-CoA:acetoacetyl-CoA transferase, reversible, EC 2.8.3.8
   Acetoacetyl-CoA + Acetate ⇌ Acetoacetate + Acetyl-CoA  (cytosol)
   Genes: (HMPREF1082_RS15905 or HMPREF1082_RS11350 or HMPREF1082_RS11500) and unknown gene

2. acetoin dehydrogenase complex, EC 2.3.1.190
   (R)-Acetoin + CoA + NAD+ ⇌ Acetaldehyde + Acetyl-CoA + H+ + NADH  (cytosol)
   Genes: HMPREF1082_RS03660 and unknown gene and HMPREF1082_RS03655 and HMPREF1082_RS03665

3. Acetyl-CoA:butyrate-CoA transferase, reversible, EC 2.8.3.8
   Acetate + Butanoyl-CoA ⇌ Acetyl-CoA + Butyrate  (cytosol)
   Genes: (HMPREF1082_RS15905 or HMPREF1082_RS11350 or HMPREF1082_RS11500) and unknown gene

4. Butyrate kinase, reversible, EC 2.7.2.7
   ATP + Butyrate ⇌ ADP + Butanoyl phosphate  (cytosol)
   Genes: WP_002591169.1 or WP_002590009.1 or HMPREF1082_RS04185 or HMPREF1082_RS16380 or WP_002589662.1 or HMPREF1082_RS07475

5. Phosphate butyryltransferase (EC 2.3.1.19)
   Butanoyl-CoA + phosphate ⇌ Butanoyl phosphate + CoA  (cytosol)
   Genes: HMPREF1082_RS04195 or HMPREF1082_RS16375

6. R R butanediol dehydrogenase, EC 1.1.1.4
   R R 2 3 Butanediol + NAD+ ⇌ (R)-Acetoin + H+ + NADH  (cytosol)
   Genes: HMPREF1082_RS19305

7. acetoacetyl-CoA reductase, EC 1.1.1.36
   Acetoacetyl-CoA + H+ + NADPH ⇌ (S)-3-hydroxybutanoyl-CoA(4-) + NADP+  (cytosol)
   Genes: HMPREF1082_RS28155 or HMPREF1082_RS28155

8. (S,S)-Butane-2,3-diol:NAD+ oxidoreductase, EC 1.1.1.76
   (S,S)-2,3-Butanediol + NAD+ ⇌ (S)-Acetoin + H+ + NADH  (cytosol)
   Genes: HMPREF1082_RS19305

Genes: HMPREF1082_RS15905, HMPREF1082_RS11350, HMPREF1082_RS11500, HMPREF1082_RS03660, HMPREF1082_RS03655, HMPREF1082_RS03665, HMPREF1082_RS19305, WP_002591169.1, WP_002590009.1, HMPREF1082_RS04185, HMPREF1082_RS16380, WP_002589662.1, HMPREF1082_RS07475, HMPREF1082_RS04195, HMPREF1082_RS16375, HMPREF1082_RS28155

Subsystem: Butanoate metabolism